Oxidative Phosphorylation in an organism or community that the file does not name
Subsystem of NT5004 (franciscozorrilla/melanie_screen_GEMs), a genome-scale metabolic model of an organism or community that the file does not name. It holds 21 reactions and 30 genes.
The model file names no subsystems; reactions are grouped by the subsystem or pathway that their identifiers have in BiGG, VMH, KEGG or MetaCyc, so a group may be only a fragment of its pathway.

1. ATP synthase (four protons for one ATP) (periplasm), EC 3.6.3.14
   ADP [cytosol] + Phosphate [cytosol] + 4 H+ [periplasm] => ATP [cytosol] + 3 H+ [cytosol] + H2O [cytosol]
   Genes: NZ_CP040530_1_3430 or (NZ_CP040530_1_3429 and NZ_CP040530_1_3430) or (NZ_CP040530_1_3433 and NZ_CP040530_1_3436)

2. Calcium transport via ABC system, EC 3.6.3.8
   ATP [cytosol] + H2O [cytosol] + Calcium [extracellular space] => ADP [cytosol] + Calcium [cytosol] + H+ [cytosol] + Phosphate [cytosol]
   Genes: NZ_CP040530_1_397

3. Cytochrome oxidase bd (ubiquinol-8: 2 protons)
   2 H+ [cytosol] + 0.5 O2 [cytosol] + Ubiquinol-8 [cytosol] => H2O [cytosol] + Ubiquinone-8 [cytosol] + 2 H+ [extracellular space]
   Genes: NZ_CP040530_1_3940 or (NZ_CP040530_1_3939 and NZ_CP040530_1_3940)

4. Cytochrome oxidase bd (ubiquinol-8: 2 protons) (periplasm)
   2 H+ [cytosol] + 0.5 O2 [cytosol] + Ubiquinol-8 [cytosol] => H2O [cytosol] + Ubiquinone-8 [cytosol] + 2 H+ [periplasm]
   Genes: NZ_CP040530_1_3939 or NZ_CP040530_1_3940 or (NZ_CP040530_1_3939 and NZ_CP040530_1_3940)

5. L-Lactate dehydrogenase (ubiquinone), EC 1.1.2.3
   L-Lactate + Ubiquinone-8 => Pyruvate + Ubiquinol-8  (cytosol)
   Genes: NZ_CP040530_1_2365 and NZ_CP040530_1_2366

6. Pyruvate oxidase
   H2O + Pyruvate + Ubiquinone-8 => Acetate + CO2 + Ubiquinol-8  (cytosol)
   Genes: NZ_CP040530_1_4564

7. NADH dehydrogenase (ubiquinone-8 & 3 protons), EC 1.6.5.3
   4 H+ [cytosol] + NADH [cytosol] + Ubiquinone-8 [cytosol] => NAD+ [cytosol] + Ubiquinol-8 [cytosol] + 3 H+ [extracellular space]
   Genes: NZ_CP040530_1_1963 and NZ_CP040530_1_1965

8. NADH dehydrogenase (ubiquinone-8 & 3 protons) (periplasm), EC 1.6.5.3
   4 H+ [cytosol] + NADH [cytosol] + Ubiquinone-8 [cytosol] => NAD+ [cytosol] + Ubiquinol-8 [cytosol] + 3 H+ [periplasm]
   Genes: NZ_CP040530_1_1965 or (NZ_CP040530_1_1962 and NZ_CP040530_1_1965) or (NZ_CP040530_1_1963 and NZ_CP040530_1_1965)

9. NADH dehydrogenase (ubiquinone-8 )
   H+ + NADH + Ubiquinone-8 => NAD+ + Ubiquinol-8  (cytosol)
   Genes: NZ_CP040530_1_1957

10. NAD transhydrogenase, EC 1.6.1.3
   NAD+ + NADPH => NADH + NADP+  (cytosol)
   Genes: NZ_CP040530_1_317

11. Thioredoxin reductase (NADPH), EC 1.8.1.9
   H+ + NADPH + Oxidized thioredoxin => NADP+ + Reduced thioredoxin  (cytosol)
   Genes: NZ_CP040530_1_2243 or NZ_CP040530_1_2929 or NZ_CP040530_1_2930 or NZ_CP040530_1_4024 or NZ_CP040530_1_4190 or NZ_CP040530_1_674 or NZ_CP040530_1_89 or (NZ_CP040530_1_2243 and NZ_CP040530_1_2929) or (NZ_CP040530_1_2243 and NZ_CP040530_1_4190) or (NZ_CP040530_1_2243 and NZ_CP040530_1_89) or (NZ_CP040530_1_2243 and NZ_CP040530_1_943)

12. Cytochrome oxidase bd (menaquinol-8: 2 protons) (periplasm)
   2 H+ [cytosol] + Menaquinol 8 [cytosol] + 0.5 O2 [cytosol] => H2O [cytosol] + Menaquinone 8 [cytosol] + 2 H+ [periplasm]
   Genes: NZ_CP040530_1_2782 or NZ_CP040530_1_3940 or (NZ_CP040530_1_3939 and NZ_CP040530_1_3940)

13. L-Lactate dehydrogenase (menaquinone), EC 1.1.2.3
   L-Lactate + Menaquinone 8 => Menaquinol 8 + Pyruvate  (cytosol)
   Genes: NZ_CP040530_1_2365 and NZ_CP040530_1_2366

14. NADH dehydrogenase (menaquinone-8 & 3 protons) (periplasm), EC 1.6.5.3
   4 H+ [cytosol] + Menaquinone 8 [cytosol] + NADH [cytosol] => Menaquinol 8 [cytosol] + NAD+ [cytosol] + 3 H+ [periplasm]
   Genes: NZ_CP040530_1_1965 or (NZ_CP040530_1_1963 and NZ_CP040530_1_1964) or (NZ_CP040530_1_1963 and NZ_CP040530_1_1965) or (NZ_CP040530_1_1957 and NZ_CP040530_1_1958 and NZ_CP040530_1_1959 and NZ_CP040530_1_1961 and NZ_CP040530_1_1963 and NZ_CP040530_1_1965)

15. NADH dehydrogenase (menaquinone-8 & 2 protons), EC 1.6.5.3
   3 H+ [cytosol] + Menaquinone 8 [cytosol] + NADH [cytosol] => Menaquinol 8 [cytosol] + NAD+ [cytosol] + 2 H+ [extracellular space]
   Genes: NZ_CP040530_1_1963 and NZ_CP040530_1_1965

16. Cytochrome oxidase bd (plastocianine-8  2 protons) (periplasm)
   0.5 O2 + Plastoquinol => H2O + Plastoquinone  (periplasm)

17. NAD(P)H dehydrogenase (plastoquinone-8 & 3 protons) (periplasm)
   4 H+ [cytosol] + NADPH [cytosol] + Plastoquinone [periplasm] => NADP+ [cytosol] + 3 H+ [periplasm] + Plastoquinol [periplasm]
   Genes: (NZ_CP040530_1_1957 and NZ_CP040530_1_1960 and NZ_CP040530_1_1965 and NZ_CP040530_1_1966) or (NZ_CP040530_1_1957 and NZ_CP040530_1_1958 and NZ_CP040530_1_1960 and NZ_CP040530_1_1965 and NZ_CP040530_1_1966)

18. NAD(P)H dehydrogenase (plastoquinone-8 & 3 protons) (periplasm)
   4 H+ [cytosol] + NADH [cytosol] + Plastoquinone [periplasm] => NAD+ [cytosol] + 3 H+ [periplasm] + Plastoquinol [periplasm]
   Genes: (NZ_CP040530_1_1957 and NZ_CP040530_1_1960 and NZ_CP040530_1_1965 and NZ_CP040530_1_1966) or (NZ_CP040530_1_1957 and NZ_CP040530_1_1958 and NZ_CP040530_1_1960 and NZ_CP040530_1_1965 and NZ_CP040530_1_1966)

19. NADH dehydrogenase (demethylmenaquinone-8 & 3 protons) (periplasm), EC 1.6.5.3
   2-Demethylmenaquinone 8 [cytosol] + 4 H+ [cytosol] + NADH [cytosol] => 2-Demethylmenaquinol 8 [cytosol] + NAD+ [cytosol] + 3 H+ [periplasm]
   Genes: NZ_CP040530_1_1965 or (NZ_CP040530_1_1963 and NZ_CP040530_1_1965)

20. Trimethylamine N-oxide reductase (demethylmenaquinol 8)
   2-Demethylmenaquinol 8 [cytosol] + H+ [extracellular space] + Trimethylamine N-oxide [extracellular space] => 2-Demethylmenaquinone 8 [cytosol] + H2O [extracellular space] + Trimethylamine [extracellular space]

21. NADH dehydrogenase (demethylmenaquinone-8 & 2.8 protons), EC 1.6.5.3
   2-Demethylmenaquinone 8 [cytosol] + 3.8 H+ [cytosol] + NADH [cytosol] => 2-Demethylmenaquinol 8 [cytosol] + NAD+ [cytosol] + 2.8 H+ [extracellular space]
   Genes: NZ_CP040530_1_1963 and NZ_CP040530_1_1965

Genes: NZ_CP040530_1_3430, NZ_CP040530_1_3429, NZ_CP040530_1_3433, NZ_CP040530_1_3436, NZ_CP040530_1_397, NZ_CP040530_1_3940, NZ_CP040530_1_3939, NZ_CP040530_1_2782, NZ_CP040530_1_2365, NZ_CP040530_1_2366, NZ_CP040530_1_1963, NZ_CP040530_1_1965, NZ_CP040530_1_1962, NZ_CP040530_1_1964, NZ_CP040530_1_1957, NZ_CP040530_1_1958, NZ_CP040530_1_1959, NZ_CP040530_1_1961, NZ_CP040530_1_317, NZ_CP040530_1_1960, NZ_CP040530_1_1966, NZ_CP040530_1_4564, NZ_CP040530_1_2243, NZ_CP040530_1_2929, NZ_CP040530_1_2930, NZ_CP040530_1_4024, NZ_CP040530_1_4190, NZ_CP040530_1_674, NZ_CP040530_1_89, NZ_CP040530_1_943